Phenylalanine, tyrosine and tryptophan biosynthesis in an organism or community that the file does not name
Subsystem of gapfilled_cpd15500_c0 (C-CoMP-STC/GEM-mit1002), a genome-scale metabolic model of an organism or community that the file does not name. It holds 20 reactions and 17 genes.
The model file names no subsystems; reactions are grouped by the subsystem or pathway that their identifiers have in BiGG, VMH, KEGG or MetaCyc, so a group may be only a fragment of its pathway.

- ATP + Shikimate => ADP + H+ + 3-phosphoshikimate in the cytosol. ATP:shikimate 3-phosphotransferase (EC 2.7.1.71), encoded by 432.
- Phosphoenolpyruvate + 3-phosphoshikimate <=> Phosphate + 5-O--1-Carboxyvinyl-3-phosphoshikimate in the cytosol. Phosphoenolpyruvate:3-phosphoshikimate 5-O-(1-carboxyvinyl)-transferase (EC 2.5.1.19), encoded by 1275 or 2106.
- 5-O--1-Carboxyvinyl-3-phosphoshikimate => Phosphate + Chorismate in the cytosol. 5-O-(1-Carboxyvinyl)-3-phosphoshikimate phosphate-lyase (chorismate-forming) (EC 4.2.3.5), encoded by 1194.
- L-Glutamine + Chorismate => Pyruvate + L-Glutamate + H+ + Anthranilate in the cytosol. Chorismate pyruvate-lyase (amino-accepting) (EC 4.1.3.27), encoded by 1377 and 1376.
- Anthranilate + PRPP => PPi + H+ + N-5-phosphoribosyl-anthranilate in the cytosol. N-(5-Phospho-D-ribosyl)anthranilate:pyrophosphate phosphoribosyl-transferase (EC 2.4.2.18), encoded by 1375.
- N-5-phosphoribosyl-anthranilate <=> 1-(2-carboxyphenylamino)-1-deoxyribulose 5-phosphate in the cytosol. N-(5-Phospho-beta-D-ribosyl)anthranilate ketol-isomerase (EC 5.3.1.24), encoded by 1374.
- H+ + 1-(2-carboxyphenylamino)-1-deoxyribulose 5-phosphate => H2O + CO2 + Indoleglycerol phosphate in the cytosol. 1-(2-Carboxyphenylamino)-1-deoxy-D-ribulose-5-phosphate carboxy-lyase(cyclizing) (EC 4.1.1.48), encoded by 1374.
- Indoleglycerol phosphate <=> Glyceraldehyde3-phosphate + indol in the cytosol. (1S,2R)-1-C-(indol-3-yl)glycerol 3-phosphate D-glyceraldehyde-3-phosphate-lyase (EC 4.1.2.8, 4.2.1.20), encoded by 1373 and 1372.
- L-Serine + indol => H2O + L-Tryptophan in the cytosol. L-serine hydro-lyase (adding indole; L-tryptophan-forming) (EC 4.2.1.122, 4.2.1.20), encoded by 1373 and 1372.
- Chorismate => Prephenate in the cytosol. Chorismate pyruvatemutase (EC 5.4.99.5), encoded by 1276 or 1275 or 1276.
- NAD + Prephenate => NADH + CO2 + p-hydroxyphenylpyruvate in the cytosol. Prephenate:NAD+ oxidoreductase(decarboxylating) (EC 1.3.1.12), encoded by 1275 or 2106.
- NADP + Prephenate => NADPH + CO2 + p-hydroxyphenylpyruvate in the cytosol. Prephenate:NADP+ oxidoreductase(decarboxylating) (EC 1.3.1.13), encoded by 1275.
- H+ + Prephenate => H2O + CO2 + Phenylpyruvate in the cytosol. prephenate hydro-lyase (decarboxylating; phenylpyruvate-forming) (EC 4.2.1.51, 4.2.1.91), encoded by 1276 or 1276 or 1275.
- NH3 + Chorismate => H2O + Pyruvate + H+ + Anthranilate in the cytosol. chorismate pyruvate-lyase (amino-accepting; anthranilate-forming) (EC 4.1.3.27), encoded by 1377 and 1376.
- NADP + Shikimate <=> NADPH + H+ + 3-Dehydroshikimate in the cytosol. Shikimate:NADP+ 3-oxidoreductase (EC 1.1.1.25, 1.1.1.282), encoded by 28.
- 3-Dehydroshikimate => H2O + Protocatechuate in the cytosol. 3-Dehydroshikimate hydro-lyase (EC 4.2.1.118), encoded by 1984.
- H2O + Phosphoenolpyruvate + D-Erythrose4-phosphate => Phosphate + DAHP in the cytosol. Phosphoenolpyruvate:D-erythrose-4-phosphate C-(1-carboxyvinyl)transferase (phosphate hydrolysing, 2-carboxy-2-oxoethyl-forming) (EC 2.5.1.54, 4.1.2.15), encoded by 1343 and 1274.
- DAHP => Phosphate + 5-Dehydroquinate in the cytosol. 2-Dehydro-3-deoxy-D-arabino-heptonate 7-phosphate phosphate-lyase (cyclyzing) (EC 4.2.3.4), encoded by 431.
- 5-Dehydroquinate => H2O + 3-Dehydroshikimate in the cytosol. 3-Dehydroquinate hydro-lyase (EC 4.2.1.10), encoded by 3820.
- NAD + Pretyrosine => NADH + CO2 + L-Tyrosine in the cytosol. L-arogenate:NAD+ oxidoreductase (EC 1.3.1.43, 1.3.1.79), encoded by 1275.

Genes: 1373, 1372, 432, 1275, 2106, 431, 1377, 1376, 1276, 28, 1194, 1984, 1374, 1375, 3820, 1343, 1274